698950.3 (emmamglass/bacterialvaginosis_interactions): Thiamine metabolism
Organism: Gardnerella vaginalis 284V
7 reactions and 6 genes.
The model file names no subsystems; reactions are grouped by the subsystem or pathway that their identifiers have in BiGG, VMH, KEGG or MetaCyc, so a group may be only a fragment of its pathway.
The model names genes by KEGG entries, such as gvh:HMPREF9231_0999. These are probably homologs, not this organism's own genes.

1. Hydroxyethylthiazole Kinase, EC 2.7.1.50
   4-Methyl-5--2-hydroxyethyl-thiazole + ATP <=> 4-Methyl-5--2-phosphoethyl-thiazole + ADP + H+  (cytosol)
   Genes: gvh:HMPREF9231_0999 or gvh:HMPREF9231_0090

2. Hydroxymethylpyrimidine Kinase (Phosphorylating), EC 2.7.1.49
   Toxopyrimidine + ATP <=> ADP + H+ + 4-Amino-5-phosphomethyl-2-methylpyrimidine  (cytosol)
   Genes: gvg:HMPREF0421_20209

3. Hydroxymethylpyrimidine Phosphokinase, EC 2.7.4.7
   4-Amino-5-phosphomethyl-2-methylpyrimidine + ATP <=> 4-Amino-2-methyl-5-diphosphomethylpyrimidine + ADP  (cytosol)
   Genes: gvg:HMPREF0421_20209

4. glycine oxidase, EC 1.4.3.19
   Glycine => Iminoglycine + 2 H+  (cytosol)
   Genes: gvg:HMPREF0421_20253

5. Rxnqt-4191.D, EC 3.1.3.-, 3.1.3.100, 3.1.3.2
   Thiamine phosphate + H2O => Phosphate + Thiamin + H+  (cytosol)
   Genes: psuu:Psuf_007680

6. Thiamine Pyrophosphokinase, EC 2.7.6.2
   ATP + Thiamin <=> AMP + TPP + H+  (cytosol)
   Genes: gvg:HMPREF0421_21167

7. Thiamin Diphosphate Phosphohydrolase, EC 3.6.1.15
   TPP + H2O <=> Phosphate + H+ + Thiamine phosphate  (cytosol)
   Genes: psuu:Psuf_007680

Genes: psuu:Psuf_007680, gvh:HMPREF9231_0999, gvh:HMPREF9231_0090, gvg:HMPREF0421_21167, gvg:HMPREF0421_20209, gvg:HMPREF0421_20253